ModelinRefCondition_ahcys (SystemsBioinformatics/cbmpy): Cofactor and Prosthetic Group Biosynthesis
Organism: an organism or community that the file does not name
67 reactions.
The model file names no subsystems; reactions are grouped by the subsystem or pathway that their identifiers have in BiGG, VMH, KEGG or MetaCyc, so a group may be only a fragment of its pathway.

- ATP + Thiamin => ADP + H+ + Thiamin monophosphate in the cytosol. thiamine kinase (EC 2.7.1.89), no gene assigned.
- L-Glutamine + chorismate => L-Glutamate + 4-amino-4-deoxychorismate in the cytosol. 4-amino-4-deoxychorismate synthase (EC 2.6.1.85), no gene assigned.
- 4-amino-4-deoxychorismate => H+ + Pyruvate + 4-Aminobenzoate in the cytosol. 4-aminobenzoate synthase (EC 4.1.3.38), no gene assigned.
- H+ + Pyruvate + Glyceraldehyde 3-phosphate => CO2 + 1-deoxy-D-xylulose 5-phosphate in the cytosol. 1-deoxy-D-xylulose 5-phosphate synthase (EC 2.2.1.7), no gene assigned.
- ATP + L-Cysteine + 1-deoxy-D-xylulose 5-phosphate + L-Tyrosine => H+ + CO2 + H2O + Diphosphate + AMP + L-Alanine + 4-Hydroxy-benzyl alcohol + 4-Methyl-5-(2-phosphoethyl)-thiazole in the cytosol. thiazole phosphate synthesis, no gene assigned.
- H+ + 4-Methyl-5-(2-phosphoethyl)-thiazole + 2-Methyl-4-amino-5-hydroxymethylpyrimidine diphosphate => Diphosphate + Thiamin monophosphate in the cytosol. thiamine-phosphate diphosphorylase (EC 2.5.1.3), no gene assigned.
- H+ + L-Alanine + Pimeloyl-CoA <=> CO2 + CoA + 8-Amino-7-oxononanoate in the cytosol. 8-amino-7-oxononanoate synthase (EC 2.3.1.47), no gene assigned.
- NAD+ + 1-deoxy-D-xylulose 5-phosphate + O-Phospho-4-hydroxy-L-threonine => H+ + NADH + CO2 + 2 H2O + Phosphate + Pyridoxine 5'-phosphate in the cytosol. Pyridoxine 5'-phosphate synthase, no gene assigned.
- H+ + NADPH + 1-deoxy-D-xylulose 5-phosphate => NADP+ + 2-C-methyl-D-erythritol 4-phosphate in the cytosol. 1-deoxy-D-xylulose reductoisomerase (EC 1.1.1.267), no gene assigned.
- H+ + CTP + 2-C-methyl-D-erythritol 4-phosphate => Diphosphate + 4-(cytidine 5'-diphospho)-2-C-methyl-D-erythritol in the cytosol. 2-C-methyl-D-erythritol 4-phosphate cytidylyltransferase (EC 2.7.7.60), no gene assigned.
- ATP + 4-(cytidine 5'-diphospho)-2-C-methyl-D-erythritol => ADP + H+ + 2-phospho-4-(cytidine 5'-diphospho)-2-C-methyl-D-erythritol in the cytosol. 4-(cytidine 5'-diphospho)-2-C-methyl-D-erythritol kinase (EC 2.7.1.148), no gene assigned.
- 2-phospho-4-(cytidine 5'-diphospho)-2-C-methyl-D-erythritol => CMP + 2-C-methyl-D-erythritol 2,4-cyclodiphosphate in the cytosol. 2-C-methyl-D-erythritol 2,4-cyclodiphosphate synthase (EC 4.6.1.12), no gene assigned.
- ATP + L-Glutamate + tRNA (Glu) => Diphosphate + AMP + L-Glutamyl-tRNA(Glu) in the cytosol. Glutamyl-tRNA synthetase (EC 6.1.1, 6.1.1.17, 6.1.1.24), no gene assigned.
- H+ + NADPH + L-Glutamyl-tRNA(Glu) => NADP+ + L-Glutamate 1-semialdehyde + tRNA (Glu) in the cytosol. glutamyl-tRNA reductase (EC 1.2.1.70), no gene assigned.
- ATP + L-Glutamate + L-Cysteine => ADP + H+ + Phosphate + gamma-L-Glutamyl-L-cysteine in the cytosol. gamma-glutamylcysteine synthetase (EC 6.3.2.2), no gene assigned.
- ATP + Glycine + gamma-L-Glutamyl-L-cysteine => ADP + H+ + Phosphate + Reduced glutathione in the cytosol. glutathione synthetase (EC 6.3.2.3), no gene assigned.
- ATP + L-Glutamate + Dihydropteroate => ADP + H+ + Phosphate + 7,8-Dihydrofolate in the cytosol. dihydrofolate synthase (EC 6.3.2.12, 6.3.2.17), no gene assigned.
- H+ + NADPH + 7,8-Dihydrofolate <=> NADP+ + 5,6,7,8-Tetrahydrofolate in the cytosol. dihydrofolate reductase (EC 1.5.1.3), no gene assigned.
- H+ + L-Aspartate => CO2 + beta-Alanine in the cytosol. aspartate 1-decarboxylase (EC 4.1.1.11, 4.1.1.15), no gene assigned.
- ATP + beta-Alanine + (R)-Pantoate => H+ + Diphosphate + AMP + (R)-Pantothenate in the cytosol. pantothenate synthase (EC 6.3.2.1), no gene assigned.
- ATP + (R)-Pantothenate => ADP + H+ + D-4'-Phosphopantothenate in the cytosol. pantothenate kinase (EC 2.7.1.33), no gene assigned.
- ATP + Dephospho-CoA => ADP + H+ + CoA in the cytosol. dephospho-CoA kinase (EC 2.7.1.24), no gene assigned.
- chorismate <=> Isochorismate in the cytosol. isochorismate synthase (EC 5.4.4.2), no gene assigned.
- Isochorismate + Succinate semialdehyde-thiamin diphosphate anion => Pyruvate + Thiamine diphosphate + 2-Succinyl-6-hydroxy-2,4-cyclohexadiene-1-carboxylate in the cytosol. 2-succinyl-6-hydroxy-2,4-cyclohexadiene 1-carboxylate synthase, no gene assigned.
- 2-Succinyl-6-hydroxy-2,4-cyclohexadiene-1-carboxylate => H2O + o-Succinylbenzoate in the cytosol. O-succinylbenzoate-CoA synthase (EC 4.2.1.113), no gene assigned.
- ATP + CoA + o-Succinylbenzoate => Diphosphate + AMP + O-Succinylbenzoyl-CoA in the cytosol. o-succinylbenzoate-CoA ligase (EC 6.2.1.26), no gene assigned.
- O-Succinylbenzoyl-CoA => CoA + 1,4-Dihydroxy-2-naphthoate in the cytosol. naphthoate synthase (EC 4.1.3.36), no gene assigned.
- H+ + 2-Oxoglutarate + Thiamine diphosphate => CO2 + Succinate semialdehyde-thiamin diphosphate anion in the cytosol. 2-oxoglutarate decarboxylase (EC 4.1.1.71), no gene assigned.
- ATP + H+ + NMN => NAD+ + Diphosphate in the cytosol. nicotinamide-nucleotide adenylyltransferase (EC 2.7.7.1, 2.7.7.18), no gene assigned.
- S-Adenosyl-L-methionine + Dethiobiotin + Sulfur => H+ + Biotin + 5'-Deoxyadenosine + L-Methionine in the cytosol. Biotin synthase (EC 2.8.1.6), no gene assigned.
- Isopentenyl diphosphate <=> Dimethylallyl diphosphate in the cytosol. isopentenyl-diphosphate D-isomerase (EC 5.3.3.2), no gene assigned.
- Dimethylallyl diphosphate + Isopentenyl diphosphate => Diphosphate + Geranyl diphosphate in the cytosol. dimethylallyltranstransferase (EC 2.5.1.1), no gene assigned.
- Isopentenyl diphosphate + Geranyl diphosphate => Diphosphate + Farnesyl diphosphate in the cytosol. geranyltranstransferase (EC 2.5.1.10), no gene assigned.
- H2O + Protoheme + Farnesyl diphosphate => Diphosphate + Heme O in the cytosol. Heme O synthase (EC 2.5.1.-), no gene assigned.
- H2O + Heme O => 4 H+ + Heme A in the cytosol. Heme A synthase (EC 1.3), no gene assigned.
- H+ + Adenosyl cobinamide phosphate + GTP => Adenosine-GDP-cobinamide + Diphosphate in the cytosol. Adenosyl cobinamide phosphate guanyltransferase (EC 2.7.7.62), no gene assigned.
- Adenosine-GDP-cobinamide + N1-(alpha-D-ribosyl)-5,6-dimethylbenzimidazole => H+ + Adenosylcobalamin + GMP in the cytosol. Adenosylcobalamin 5'-phosphate synthase (EC 2.7.8.26), no gene assigned.
- NAD+ + H2O => H+ + ADPribose + Nicotinamide in the cytosol. NAD nucleosidase (EC 3.2.2.5, 3.2.2.6, 3.5.1.-), no gene assigned.
- O2 + L-Aspartate => H+ + Hydrogen peroxide + Iminoaspartate in the cytosol. L-aspartate oxidase (EC 1.4.3.16), no gene assigned.
- Iminoaspartate + Dihydroxyacetone phosphate => 2 H2O + Phosphate + Quinolinate in the cytosol. quinolinate synthase (EC 2.5.1.72), no gene assigned.
- 2 H+ + 5-Phospho-alpha-D-ribose 1-diphosphate + Quinolinate => CO2 + Diphosphate + Nicotinate D-ribonucleotide in the cytosol. nicotinate-nucleotide diphosphorylase (carboxylating) (EC 2.4.2.19), no gene assigned.
- H+ + NADPH + 5-Amino-6-(5'-phosphoribosylamino)uracil => NADP+ + 5-Amino-6-(5'-phosphoribitylamino)uracil in the cytosol. 5-amino-6-(5-phosphoribosylamino)uracil reductase (EC 1.1.1.193), no gene assigned.
- H2O + 5-Amino-6-(5'-phosphoribitylamino)uracil => Phosphate + 4-(1-D-Ribitylamino)-5-aminouracil in the cytosol. pyrimidine phosphatase (EC 3.1.3.-, 3.1.3.104), no gene assigned.
- 3,4-dihydroxy-2-butanone 4-phosphate + 4-(1-D-Ribitylamino)-5-aminouracil => 2 H2O + Phosphate + 6,7-Dimethyl-8-(1-D-ribityl)lumazine in the cytosol. riboflavin synthase (EC 2.5.1.78, 2.5.1.9), no gene assigned.
- 2 6,7-Dimethyl-8-(1-D-ribityl)lumazine => Riboflavin + 4-(1-D-Ribitylamino)-5-aminouracil in the cytosol. riboflavin synthase(b) (EC 2.5.1.9), no gene assigned.
- ATP + Riboflavin => ADP + H+ + FMN in the cytosol. riboflavin kinase (EC 2.7.1.26), no gene assigned.
- ATP + H+ + FMN => Diphosphate + FAD in the cytosol. FMN adenylyltransferase (EC 2.7.7.2), no gene assigned.
- D-Ribulose 5-phosphate => H+ + 3,4-dihydroxy-2-butanone 4-phosphate + Formate in the cytosol. 3,4-Dihydroxy-2-butanone-4-phosphate synthase (EC 4.1.99.12), no gene assigned.
- H+ + N-((R)-4-Phosphopantothenoyl)-L-cysteine => CO2 + Pantetheine 4'-phosphate in the cytosol. phosphopantothenoylcysteine decarboxylase (EC 4.1.1.36), no gene assigned.
- H2O + 3-Methyl-2-oxobutanoate + 5,10-Methylenetetrahydrofolate => 5,6,7,8-Tetrahydrofolate + 2-Dehydropantoate in the cytosol. 3-methyl-2-oxobutanoate hydroxymethyltransferase (EC 2.1.2.11), no gene assigned.
- H+ + NADPH + 2-Dehydropantoate => NADP+ + (R)-Pantoate in the cytosol. 2-dehydropantoate 2-reductase (EC 1.1.1.169), no gene assigned.
- 2 5-Amino-4-oxopentanoate => H+ + 2 H2O + Porphobilinogen in the cytosol. porphobilinogen synthase (EC 4.2.1.24), no gene assigned.
- H2O + 4 Porphobilinogen => 4 Ammonium + Hydroxymethylbilane in the cytosol. hydroxymethylbilane synthase (EC 2.5.1.61, 4.3.1.8), no gene assigned.
- Hydroxymethylbilane => H2O + Uroporphyrinogen III in the cytosol. uroporphyrinogen-III synthase (EC 4.2.1.75), no gene assigned.
- 2 S-Adenosyl-L-methionine + Uroporphyrinogen III => H+ + 2 S-Adenosyl-L-homocysteine + dihydrosirohydrochlorin in the cytosol. uroporphyrinogen methyltransferase (EC 2.1.1.107), no gene assigned.
- 4 H+ + Uroporphyrinogen III => 4 CO2 + Coproporphyrinogen III in the cytosol. uroporphyrinogen decarboxylase (uroporphyrinogen III) (EC 4.1.1.37), no gene assigned.
- 2 H+ + O2 + Coproporphyrinogen III => 2 CO2 + 2 H2O + Protoporphyrinogen IX in the cytosol. coproporphyrinogen oxidase (O2 required) (EC 1.3.3.3), no gene assigned.
- 1.5 O2 + Protoporphyrinogen IX => 3 H2O + Protoporphyrin in the cytosol. protoporphyrinogen oxidase (aerobic) (EC 1.3.3.4), no gene assigned.
- Fe2+ + Protoporphyrin => 2 H+ + Protoheme in the cytosol. Ferrochelatase (EC 4.99.1.1), no gene assigned.
- 2 S-Adenosyl-L-methionine + Coproporphyrinogen III => 2 CO2 + 2 5'-Deoxyadenosine + 2 L-Methionine + Protoporphyrinogen IX in the cytosol. Oxygen Independent coproporphyrinogen-III oxidase (EC 1.3.98.3, 1.3.99.22), no gene assigned.
- O2 + H2O + Pyridoxamine 5'-phosphate => Ammonium + Hydrogen peroxide + Pyridoxal 5'-phosphate in the cytosol. pyridoxamine 5'-phosphate oxidase (EC 1.4.3.5), no gene assigned.
- H+ + 3-Octaprenyl-4-hydroxybenzoate => CO2 + 2-Octaprenylphenol in the cytosol. Octaprenyl-hydroxybenzoate decarboxylase (EC 4.1.1.98), no gene assigned.
- ATP + NAD+ => ADP + H+ + NADP+ in the cytosol. NAD kinase (EC 2.7.1.23), no gene assigned.
- 4 ATP + 4 H2O + Adenosyl cobyrinate diamide + 4 L-Glutamine => 4 ADP + 4 H+ + 4 Phosphate + 4 L-Glutamate + Adenosyl cobyrinate hexaamide, Adenosylcobyric acid in the cytosol. adenosylcobyric acid synthase (glutamine-hydrolysing) (EC 6.3.5.10), no gene assigned.
- H2O + GTP => H+ + Formate + 2-Amino-4-hydroxy-6-(erythro-1,2,3-trihydroxypropyl)dihydropteridine triphosphate in the cytosol. GTP cyclohydrolase I (EC 3.5.4.16), no gene assigned.
- H2O + 2-Amino-4-hydroxy-6-(erythro-1,2,3-trihydroxypropyl)dihydropteridine triphosphate => H+ + Diphosphate + Dihydroneopterin monophosphate in the cytosol. Dihydroneopterin triphosphate pyrophosphatase (EC 3.6.1.67), no gene assigned.
- H2O + Dihydroneopterin monophosphate => Phosphate + Dihydroneopterin in the cytosol. Dihydroneopterin monophosphate dephosphorylase (EC 3.6.1, 3.6.1.-), no gene assigned.